acetate conversion to acetyl-CoA in an organism or community that the file does not name
Subsystem of ecoli_k12 (kshitijtandon/fisabio-gapseq-workshop), a genome-scale metabolic model of an organism or community that the file does not name. It holds 3 reactions and 2 genes.

1. Acetate:CoA ligase (AMP-forming), EC 6.2.1.1
   ATP + CoA + Acetate => PPi + H+ + AMP + Acetyl-CoA  (cytosol)
   Genes: NP_414869.1 or NP_418493.1

2. ATP:acetate adenylyltransferase, EC 6.2.1.1
   ATP + Acetate => PPi + Acetyl adenylate  (cytosol)
   Genes: NP_414869.1 or NP_418493.1

3. acetyl adenylate:CoA acetyltransferase, EC 6.2.1.1
   CoA + Acetyl adenylate => H+ + AMP + Acetyl-CoA  (cytosol)
   Genes: NP_414869.1 or NP_418493.1